One subsystem of AGORA2 Bacteroides vulgatus ERR2221254, a genome-scale metabolic model of Bacteroides vulgatus ERR2221254, version 2.01: 4 reactions and 2 genes.

reaction | equation | compartment | EC | gene rule | PMID
Myo-inositol-1-phosphate isomerase | 1D-myo-inositol 1-phosphate(2-) <-> D-Glucose 6-phosphate | cytosol | 5.5.1.4 | ERR2221254.contigs.RAST.CDS.1184 | -
Myo-Inositol 1-Phosphatase | Water + 1D-myo-inositol 1-phosphate(2-) -> myo-inositol + hydrogenphosphate | cytosol | 3.1.3.25 | ERR2221254.contigs.RAST.CDS.1649 | -
Myo-Inositol 3-Phosphatase | Water + 1D-myo-inositol 3-phosphate(2-) -> myo-inositol + hydrogenphosphate | cytosol | 3.1.3.25 | ERR2221254.contigs.RAST.CDS.1649 | -
Myo-Inositol 4-Phosphatase | Water + 1D-myo-inositol 4-phosphate(2-) -> myo-inositol + hydrogenphosphate | cytosol | 3.1.3.25 | ERR2221254.contigs.RAST.CDS.1649 | -

Genes: ERR2221254.contigs.RAST.CDS.1184, ERR2221254.contigs.RAST.CDS.1649

Subsystem: Inositol phosphate metabolism